Valine, leucine and isoleucine degradation - Listeria ivanovii subsp. londoniensis WSLC 30167
KEGG pathway lia00280
Organism: Listeria ivanovii subsp. londoniensis WSLC 30167 (Prokaryotes > Bacteria > Bacilli > Listeria)
Genes are placed on KEGG's reference pathway by orthology. The organism may not use every step.
Class: Metabolism > Amino acid metabolism

Reactions:
  L-Leucine <=> 4-Methyl-2-oxopentanoate. L-Leucine + 2-Oxoglutarate <=> 4-Methyl-2-oxopentanoate + L-Glutamate (R01090, EC 2.6.1.42). Catalysed by branched-chain amino acid aminotransferase: JL58_05160.
  4-Methyl-2-oxopentanoate + Thiamin diphosphate => 3-Methyl-1-hydroxybutyl-ThPP. 4-Methyl-2-oxopentanoate + Thiamin diphosphate <=> 3-Methyl-1-hydroxybutyl-ThPP + CO2 (R07601, EC 1.2.4.4). Catalysed by 2-oxoisovalerate dehydrogenase E1 component subunit alpha: JL58_07125; 2-oxoisovalerate dehydrogenase E1 component subunit beta: JL58_07130.
  3-Methyl-1-hydroxybutyl-ThPP + Enzyme N6-(lipoyl)lysine <=> [Dihydrolipoyllysine-residue (2-methylpropanoyl)transferase] S-(3-methylbutanoyl)dihydrolipoyllysine + Thiamin diphosphate (R07602, EC 1.2.4.4). Catalysed by 2-oxoisovalerate dehydrogenase E1 component subunit alpha: JL58_07125; 2-oxoisovalerate dehydrogenase E1 component subunit beta: JL58_07130.
  [Dihydrolipoyllysine-residue (2-methylpropanoyl)transferase] S-(3-methylbutanoyl)dihydrolipoyllysine => 3-Methylbutanoyl-CoA + Enzyme N6-(dihydrolipoyl)lysine. 3-Methylbutanoyl-CoA + Enzyme N6-(dihydrolipoyl)lysine <=> CoA + [Dihydrolipoyllysine-residue (2-methylpropanoyl)transferase] S-(3-methylbutanoyl)dihydrolipoyllysine (R04097, EC 2.3.1.168). Catalysed by 2-oxoisovalerate dehydrogenase E2 component (dihydrolipoyl transacylase): JL58_07135.
  Enzyme N6-(dihydrolipoyl)lysine => Enzyme N6-(lipoyl)lysine. Enzyme N6-(dihydrolipoyl)lysine + NAD+ <=> Enzyme N6-(lipoyl)lysine + NADH + H+ (R07618, EC 1.8.1.4). Catalysed by dihydrolipoyl dehydrogenase: JL58_05540, JL58_07120.
  3-Methyl-2-oxobutanoic acid + Thiamin diphosphate => 2-Methyl-1-hydroxypropyl-ThPP. 3-Methyl-2-oxobutanoic acid + Thiamin diphosphate <=> 2-Methyl-1-hydroxypropyl-ThPP + CO2 (R07599, EC 1.2.4.4). Catalysed by 2-oxoisovalerate dehydrogenase E1 component subunit alpha: JL58_07125; 2-oxoisovalerate dehydrogenase E1 component subunit beta: JL58_07130.
  2-Methyl-1-hydroxypropyl-ThPP + Enzyme N6-(lipoyl)lysine <=> [Dihydrolipoyllysine-residue (2-methylpropanoyl)transferase] S-(2-methylpropanoyl)dihydrolipoyllysine + Thiamin diphosphate (R07600, EC 1.2.4.4). Catalysed by 2-oxoisovalerate dehydrogenase E1 component subunit alpha: JL58_07125; 2-oxoisovalerate dehydrogenase E1 component subunit beta: JL58_07130.
  (S)-3-Methyl-2-oxopentanoic acid + Thiamin diphosphate => 2-Methyl-1-hydroxybutyl-ThPP. (S)-3-Methyl-2-oxopentanoic acid + Thiamin diphosphate <=> 2-Methyl-1-hydroxybutyl-ThPP + CO2 (R07603, EC 1.2.4.4). Catalysed by 2-oxoisovalerate dehydrogenase E1 component subunit alpha: JL58_07125; 2-oxoisovalerate dehydrogenase E1 component subunit beta: JL58_07130.
  Enzyme N6-(lipoyl)lysine + 2-Methyl-1-hydroxybutyl-ThPP => [Dihydrolipoyllysine-residue (2-methylpropanoyl)transferase] S-(2-methylbutanoyl)dihydrolipoyllysine + Thiamin diphosphate. 2-Methyl-1-hydroxybutyl-ThPP + Enzyme N6-(lipoyl)lysine <=> [Dihydrolipoyllysine-residue (2-methylpropanoyl)transferase] S-(2-methylbutanoyl)dihydrolipoyllysine + Thiamin diphosphate (R07604, EC 1.2.4.4). Catalysed by 2-oxoisovalerate dehydrogenase E1 component subunit alpha: JL58_07125; 2-oxoisovalerate dehydrogenase E1 component subunit beta: JL58_07130.
  [Dihydrolipoyllysine-residue (2-methylpropanoyl)transferase] S-(2-methylbutanoyl)dihydrolipoyllysine => (S)-2-Methylbutanoyl-CoA + Enzyme N6-(dihydrolipoyl)lysine. (S)-2-Methylbutanoyl-CoA + Enzyme N6-(dihydrolipoyl)lysine <=> CoA + [Dihydrolipoyllysine-residue (2-methylpropanoyl)transferase] S-(2-methylbutanoyl)dihydrolipoyllysine (R03174, EC 2.3.1.168). Catalysed by 2-oxoisovalerate dehydrogenase E2 component (dihydrolipoyl transacylase): JL58_07135.
  Acetyl-CoA <=> Acetoacetyl-CoA. 2 Acetyl-CoA <=> CoA + Acetoacetyl-CoA (R00238, EC 2.3.1.9). Catalysed by acetyl-CoA C-acetyltransferase: JL58_07425.
  Acetyl-CoA + Acetoacetyl-CoA => (S)-3-Hydroxy-3-methylglutaryl-CoA. (S)-3-Hydroxy-3-methylglutaryl-CoA + CoA <=> Acetyl-CoA + H2O + Acetoacetyl-CoA (R01978, EC 2.3.3.10). Catalysed by hydroxymethylglutaryl-CoA synthase: JL58_07430.
  [Dihydrolipoyllysine-residue (2-methylpropanoyl)transferase] S-(2-methylpropanoyl)dihydrolipoyllysine => 2-Methylpropanoyl-CoA + Enzyme N6-(dihydrolipoyl)lysine. 2-Methylpropanoyl-CoA + Enzyme N6-(dihydrolipoyl)lysine <=> CoA + [Dihydrolipoyllysine-residue (2-methylpropanoyl)transferase] S-(2-methylpropanoyl)dihydrolipoyllysine (R02662, EC 2.3.1.168). Catalysed by 2-oxoisovalerate dehydrogenase E2 component (dihydrolipoyl transacylase): JL58_07135.
  L-Valine <=> 3-Methyl-2-oxobutanoic acid. L-Valine + 2-Oxoglutarate <=> 3-Methyl-2-oxobutanoic acid + L-Glutamate (R01214, EC 2.6.1.42). Catalysed by branched-chain amino acid aminotransferase: JL58_05160.
  2-Methyl-3-oxopropanoate => Propanoyl-CoA. 2-Methyl-3-oxopropanoate + CoA + NAD+ <=> Propanoyl-CoA + CO2 + NADH + H+ (R00922, EC 1.2.1.27). Catalysed by malonate-semialdehyde dehydrogenase (acetylating) / methylmalonate-semialdehyde dehydrogenase: JL58_01975.
  L-Isoleucine <=> (S)-3-Methyl-2-oxopentanoic acid. L-Isoleucine + 2-Oxoglutarate <=> (S)-3-Methyl-2-oxopentanoic acid + L-Glutamate (R02199, EC 2.6.1.42). Catalysed by branched-chain amino acid aminotransferase: JL58_05160.
